Terpenoid backbone biosynthesis in Chlamydia pneumoniae J138
Subsystem of 138677.3 (emmamglass/PATHGENN), a genome-scale metabolic model of Chlamydia pneumoniae J138. It holds 10 reactions and 10 genes.
The model file names no subsystems; reactions are grouped by the subsystem or pathway that their identifiers have in BiGG, VMH, KEGG or MetaCyc, so a group may be only a fragment of its pathway.
Gene identifiers with a prefix, such as cpn:CPn0547, appear to be sequence matches in KEGG and can belong to other species.

1. 1-Deoxy-D-xylulose-5-phosphate isomeroreductase, EC 1.1.1.267
   NADP + 2-C-methyl-D-erythritol4-phosphate <-> NADPH + 1-deoxy-D-xylulose5-phosphate + H+  (cytosol)
   Genes: cpj:yaeM

2. 2-C-methyl-D-erythritol 2,4-cyclodiphosphate synthase, EC 4.6.1.12
   CMP + 2-C-methyl-D-erythritol2-4-cyclodiphosphate -> 2-phospho-4--cytidine5-diphospho-2-C-methyl-D-erythritol  (cytosol)
   Genes: cpn:CPn0547

3. Cdp-Me Kinase, EC 2.7.1.148
   4--cytidine5-diphospho-2-C-methyl-D-erythritol + ATP <-> ADP + H+ + 2-phospho-4--cytidine5-diphospho-2-C-methyl-D-erythritol  (cytosol)
   Genes: cpj:CPj0954 or cpt:CpB0992

4. (E)-4-hydroxy-3-methylbut-2-en-1-yl-diphosphate:oxidized ferredoxin, EC 1.17.7.1
   2 Reducedferredoxin + 2 H+ + 2-C-methyl-D-erythritol2-4-cyclodiphosphate <-> 2 Oxidizedferredoxin + H2O + 1-Hydroxy-2-methyl-2-butenyl 4-diphosphate  (cytosol)
   Genes: cpn:CPn0373 or azz:DEW08_08080

5. (E)-4-hydroxy-3-methylbut-2-en-1-yl diphosphate reductase, EC 1.17.1.2
   1-Hydroxy-2-methyl-2-butenyl 4-diphosphate + NADH + H+ -> DMAPP + H2O + NAD  (cytosol)
   Genes: cpn:CPn1017 or sth:STH1670

6. (2E,6E)-farnesyl diphosphate synthetase, EC 2.5.1.1
   Isopentenyldiphosphate + DMAPP -> PPi + H+ + Geranyldiphosphate  (cytosol)
   Genes: cpn:CPn0748

7. (2E,6E)-farnesyl diphosphate synthase, EC 2.5.1.10
   Geranyldiphosphate + Isopentenyldiphosphate -> Farnesyldiphosphate + PPi + H+  (cytosol)
   Genes: cpn:CPn0748

8. Trans,Trans-Farnesyl-Diphosphate:Isopentenyl-Diphosphate Farnesyltranstransferase, EC 2.5.1.29
   Isopentenyldiphosphate + Farnesyldiphosphate -> Geranylgeranyl diphosphate + PPi + H+  (cytosol)
   Genes: cpn:CPn0748

9. (E)-4-hydroxy-3-methylbut-2-en-1-yl diphosphate reductase, EC 1.17.1.2
   NADPH + H+ + 1-Hydroxy-2-methyl-2-butenyl 4-diphosphate -> Isopentenyldiphosphate + H2O + NADP  (cytosol)
   Genes: cpn:CPn1017 or sth:STH1670

10. Di-Trans,Poly-Cis-Decaprenyl-Diphosphate:Isopentenyl-Diphosphate, EC 2.5.1.31
   trans,trans,cis-Geranylgeranyl diphosphate + 7 Isopentenyldiphosphate -> Bactoprenyl diphosphate + 7 PPi + 7 H+  (cytosol)
   Genes: cpa:CP_0183

Genes: cpj:yaeM, cpn:CPn1017, sth:STH1670, cpn:CPn0748, cpn:CPn0547, cpn:CPn0373, azz:DEW08_08080, cpj:CPj0954, cpt:CpB0992, cpa:CP_0183